A KEGG organism pathway
Organism: Limosilactobacillus fermentum IFO 3956 (Prokaryotes > Bacteria > Bacilli > Limosilactobacillus)
Derived from the reference map by orthology, which does not show that the pathway is active here.

[Reaction sequence 1]
Step 1: Acetyl-[acyl-carrier protein] + Malonyl-[acyl-carrier protein] => Acetoacetyl-[acp]. Acetyl-[acyl-carrier protein] + Malonyl-[acyl-carrier protein] <=> Acetoacetyl-[acp] + CO2 + Acyl-carrier protein (R04355, EC 2.3.1.179). Catalysed by 3-oxoacyl-[acyl-carrier-protein] synthase II: LAF_0314.
Step 2: Acetoacetyl-[acp] => (3R)-3-Hydroxybutanoyl-[acyl-carrier protein]. (3R)-3-Hydroxybutanoyl-[acyl-carrier protein] + NADP+ <=> Acetoacetyl-[acp] + NADPH + H+ (R04533, EC 1.1.1.100). Catalysed by 3-oxoacyl-[acyl-carrier protein] reductase: LAF_0313.
Step 3: (3R)-3-Hydroxybutanoyl-[acyl-carrier protein] => But-2-enoyl-[acyl-carrier protein]. (3R)-3-Hydroxybutanoyl-[acyl-carrier protein] <=> But-2-enoyl-[acyl-carrier protein] + H2O (R04428, EC 4.2.1.59). Catalysed by 3-hydroxyacyl-[acyl-carrier-protein] dehydratase: LAF_0308, LAF_0316.
Step 4: But-2-enoyl-[acyl-carrier protein] => Butyryl-[acp]. Butyryl-[acp] + NAD+ <=> But-2-enoyl-[acyl-carrier protein] + NADH + H+ (R04429, EC 1.3.1.9). Catalysed by enoyl-[acyl-carrier protein] reductase I: LAF_0320; enoyl-[acyl-carrier protein] reductase II: LAF_1637. Alternatively: Butyryl-[acp] + NADP+ <=> But-2-enoyl-[acyl-carrier protein] + NADPH + H+ (R04430, EC 1.3.1.10). Catalysed by enoyl-[acyl-carrier protein] reductase I: LAF_0320.
Step 5: Butyryl-[acp] + Malonyl-[acyl-carrier protein] => 3-Oxohexanoyl-[acp]. Butyryl-[acp] + Malonyl-[acyl-carrier protein] <=> 3-Oxohexanoyl-[acp] + CO2 + Acyl-carrier protein (R04952, EC 2.3.1.179). Catalysed by 3-oxoacyl-[acyl-carrier-protein] synthase II: LAF_0314.
Step 6: 3-Oxohexanoyl-[acp] => (3R)-3-Hydroxyhexanoyl-[acyl-carrier protein]. (3R)-3-Hydroxyhexanoyl-[acyl-carrier protein] + NADP+ <=> 3-Oxohexanoyl-[acp] + NADPH + H+ (R04953, EC 1.1.1.100). Catalysed by 3-oxoacyl-[acyl-carrier protein] reductase: LAF_0313.
Step 7: (3R)-3-Hydroxyhexanoyl-[acyl-carrier protein] => trans-Hex-2-enoyl-[acp]. (3R)-3-Hydroxyhexanoyl-[acyl-carrier protein] <=> trans-Hex-2-enoyl-[acp] + H2O (R04954, EC 4.2.1.59). Catalysed by 3-hydroxyacyl-[acyl-carrier-protein] dehydratase: LAF_0308, LAF_0316.
Step 8: trans-Hex-2-enoyl-[acp] => Hexanoyl-[acp]. Hexanoyl-[acp] + NAD+ <=> trans-Hex-2-enoyl-[acp] + NADH + H+ (R04955, EC 1.3.1.9). Catalysed by enoyl-[acyl-carrier protein] reductase I: LAF_0320; enoyl-[acyl-carrier protein] reductase II: LAF_1637. Alternatively: Hexanoyl-[acp] + NADP+ <=> trans-Hex-2-enoyl-[acp] + NADPH + H+ (R04956, EC 1.3.1.10). Catalysed by enoyl-[acyl-carrier protein] reductase I: LAF_0320.
Step 9: Hexanoyl-[acp] + Malonyl-[acyl-carrier protein] => 3-Oxooctanoyl-[acp]. Hexanoyl-[acp] + Malonyl-[acyl-carrier protein] <=> 3-Oxooctanoyl-[acp] + CO2 + Acyl-carrier protein (R04957, EC 2.3.1.179). Catalysed by 3-oxoacyl-[acyl-carrier-protein] synthase II: LAF_0314.
Step 10: 3-Oxooctanoyl-[acp] => (3R)-3-Hydroxyoctanoyl-[acyl-carrier protein]. (3R)-3-Hydroxyoctanoyl-[acyl-carrier protein] + NADP+ <=> 3-Oxooctanoyl-[acp] + NADPH + H+ (R04536, EC 1.1.1.100). Catalysed by 3-oxoacyl-[acyl-carrier protein] reductase: LAF_0313.
Step 11: (3R)-3-Hydroxyoctanoyl-[acyl-carrier protein] => trans-Oct-2-enoyl-[acp]. (3R)-3-Hydroxyoctanoyl-[acyl-carrier protein] <=> trans-Oct-2-enoyl-[acp] + H2O (R04537, EC 4.2.1.59). Catalysed by 3-hydroxyacyl-[acyl-carrier-protein] dehydratase: LAF_0308, LAF_0316.
Step 12: trans-Oct-2-enoyl-[acp] => Octanoyl-[acp]. Octanoyl-[acp] + NAD+ <=> trans-Oct-2-enoyl-[acp] + NADH + H+ (R04958, EC 1.3.1.9). Catalysed by enoyl-[acyl-carrier protein] reductase I: LAF_0320; enoyl-[acyl-carrier protein] reductase II: LAF_1637. Alternatively: Octanoyl-[acp] + NADP+ <=> trans-Oct-2-enoyl-[acp] + NADPH + H+ (R04959, EC 1.3.1.10). Catalysed by enoyl-[acyl-carrier protein] reductase I: LAF_0320.
Step 13: Octanoyl-[acp] + Malonyl-[acyl-carrier protein] => 3-Oxodecanoyl-[acp]. Octanoyl-[acp] + Malonyl-[acyl-carrier protein] <=> 3-Oxodecanoyl-[acp] + CO2 + Acyl-carrier protein (R04960, EC 2.3.1.179). Catalysed by 3-oxoacyl-[acyl-carrier-protein] synthase II: LAF_0314.
Step 14: 3-Oxodecanoyl-[acp] => (3R)-3-Hydroxydecanoyl-[acyl-carrier protein]. (3R)-3-Hydroxydecanoyl-[acyl-carrier protein] + NADP+ <=> 3-Oxodecanoyl-[acp] + NADPH (R04534, EC 1.1.1.100). Catalysed by 3-oxoacyl-[acyl-carrier protein] reductase: LAF_0313.
Step 15: (3R)-3-Hydroxydecanoyl-[acyl-carrier protein] => trans-Dec-2-enoyl-[acp]. (3R)-3-Hydroxydecanoyl-[acyl-carrier protein] <=> trans-Dec-2-enoyl-[acp] + H2O (R04535, EC 4.2.1.59). Catalysed by 3-hydroxyacyl-[acyl-carrier-protein] dehydratase: LAF_0308, LAF_0316.
Step 16: trans-Dec-2-enoyl-[acp] => Decanoyl-[acp]. Decanoyl-[acp] + NAD+ <=> trans-Dec-2-enoyl-[acp] + NADH + H+ (R04961, EC 1.3.1.9). Catalysed by enoyl-[acyl-carrier protein] reductase I: LAF_0320; enoyl-[acyl-carrier protein] reductase II: LAF_1637. Alternatively: Decanoyl-[acp] + NADP+ <=> trans-Dec-2-enoyl-[acp] + NADPH + H+ (R04962, EC 1.3.1.10). Catalysed by enoyl-[acyl-carrier protein] reductase I: LAF_0320.
Step 17: Decanoyl-[acp] + Malonyl-[acyl-carrier protein] => 3-Oxododecanoyl-[acp]. Decanoyl-[acp] + Malonyl-[acyl-carrier protein] <=> 3-Oxododecanoyl-[acp] + CO2 + Acyl-carrier protein (R04963, EC 2.3.1.179). Catalysed by 3-oxoacyl-[acyl-carrier-protein] synthase II: LAF_0314.
Step 18: 3-Oxododecanoyl-[acp] => (3R)-3-Hydroxydodecanoyl-[acyl-carrier protein]. (3R)-3-Hydroxydodecanoyl-[acyl-carrier protein] + NADP+ <=> 3-Oxododecanoyl-[acp] + NADPH + H+ (R04964, EC 1.1.1.100). Catalysed by 3-oxoacyl-[acyl-carrier protein] reductase: LAF_0313.
Step 19: (3R)-3-Hydroxydodecanoyl-[acyl-carrier protein] => trans-Dodec-2-enoyl-[acp]. (3R)-3-Hydroxydodecanoyl-[acyl-carrier protein] <=> trans-Dodec-2-enoyl-[acp] + H2O (R04965, EC 4.2.1.59). Catalysed by 3-hydroxyacyl-[acyl-carrier-protein] dehydratase: LAF_0308, LAF_0316.
Step 20: trans-Dodec-2-enoyl-[acp] => Dodecanoyl-[acyl-carrier protein]. Dodecanoyl-[acyl-carrier protein] + NAD+ <=> trans-Dodec-2-enoyl-[acp] + NADH + H+ (R04724, EC 1.3.1.9). Catalysed by enoyl-[acyl-carrier protein] reductase I: LAF_0320; enoyl-[acyl-carrier protein] reductase II: LAF_1637. Alternatively: Dodecanoyl-[acyl-carrier protein] + NADP+ <=> trans-Dodec-2-enoyl-[acp] + NADPH + H+ (R04725, EC 1.3.1.10). Catalysed by enoyl-[acyl-carrier protein] reductase I: LAF_0320.
Step 21: Dodecanoyl-[acyl-carrier protein] + Malonyl-[acyl-carrier protein] => 3-Oxotetradecanoyl-[acp]. Dodecanoyl-[acyl-carrier protein] + Malonyl-[acyl-carrier protein] <=> 3-Oxotetradecanoyl-[acp] + CO2 + Acyl-carrier protein (R04726, EC 2.3.1.179). Catalysed by 3-oxoacyl-[acyl-carrier-protein] synthase II: LAF_0314.
Step 22: 3-Oxotetradecanoyl-[acp] => (3R)-3-Hydroxytetradecanoyl-[acyl-carrier protein]. (3R)-3-Hydroxytetradecanoyl-[acyl-carrier protein] + NADP+ <=> 3-Oxotetradecanoyl-[acp] + NADPH + H+ (R04566, EC 1.1.1.100). Catalysed by 3-oxoacyl-[acyl-carrier protein] reductase: LAF_0313.
Step 23: (3R)-3-Hydroxytetradecanoyl-[acyl-carrier protein] => trans-Tetradec-2-enoyl-[acp]. (3R)-3-Hydroxytetradecanoyl-[acyl-carrier protein] <=> trans-Tetradec-2-enoyl-[acp] + H2O (R04568, EC 4.2.1.59). Catalysed by 3-hydroxyacyl-[acyl-carrier-protein] dehydratase: LAF_0308, LAF_0316.
Step 24: trans-Tetradec-2-enoyl-[acp] => Tetradecanoyl-[acp]. Tetradecanoyl-[acp] + NAD+ <=> trans-Tetradec-2-enoyl-[acp] + NADH + H+ (R04966, EC 1.3.1.9). Catalysed by enoyl-[acyl-carrier protein] reductase I: LAF_0320; enoyl-[acyl-carrier protein] reductase II: LAF_1637. Alternatively: Tetradecanoyl-[acp] + NADP+ <=> trans-Tetradec-2-enoyl-[acp] + NADPH + H+ (R04967, EC 1.3.1.10). Catalysed by enoyl-[acyl-carrier protein] reductase I: LAF_0320.
Step 25: Tetradecanoyl-[acp] + Malonyl-[acyl-carrier protein] => 3-Oxohexadecanoyl-[acp]. Tetradecanoyl-[acp] + Malonyl-[acyl-carrier protein] <=> 3-Oxohexadecanoyl-[acp] + CO2 + Acyl-carrier protein (R04968, EC 2.3.1.179). Catalysed by 3-oxoacyl-[acyl-carrier-protein] synthase II: LAF_0314.
Step 26: 3-Oxohexadecanoyl-[acp] => (3R)-3-Hydroxypalmitoyl-[acyl-carrier protein]. (3R)-3-Hydroxypalmitoyl-[acyl-carrier protein] + NADP+ <=> 3-Oxohexadecanoyl-[acp] + NADPH + H+ (R04543, EC 1.1.1.100). Catalysed by 3-oxoacyl-[acyl-carrier protein] reductase: LAF_0313.
Step 27: (3R)-3-Hydroxypalmitoyl-[acyl-carrier protein] => trans-Hexadec-2-enoyl-[acp]. (3R)-3-Hydroxypalmitoyl-[acyl-carrier protein] <=> trans-Hexadec-2-enoyl-[acp] + H2O (R04544, EC 4.2.1.59). Catalysed by 3-hydroxyacyl-[acyl-carrier-protein] dehydratase: LAF_0308, LAF_0316.
Step 28: trans-Hexadec-2-enoyl-[acp] => Hexadecanoyl-[acp]. Hexadecanoyl-[acp] + NAD+ <=> trans-Hexadec-2-enoyl-[acp] + NADH + H+ (R04969, EC 1.3.1.9). Catalysed by enoyl-[acyl-carrier protein] reductase I: LAF_0320; enoyl-[acyl-carrier protein] reductase II: LAF_1637. Alternatively: Hexadecanoyl-[acp] + NADP+ <=> trans-Hexadec-2-enoyl-[acp] + NADPH + H+ (R04970, EC 1.3.1.10). Catalysed by enoyl-[acyl-carrier protein] reductase I: LAF_0320.

[Reaction sequence 2 (genes listed for only part of it)]
Step 1: Acetyl-CoA => Malonyl-CoA. ATP + Acetyl-CoA + HCO3- <=> ADP + Orthophosphate + Malonyl-CoA (R00742, EC 6.4.1.2). Catalysed by acetyl-CoA carboxylase, biotin carboxylase subunit: LAF_0317, LAF_1611; acetyl-CoA carboxylase carboxyl transferase subunit alpha: LAF_0319; acetyl-CoA carboxylase carboxyl transferase subunit beta: LAF_0318; acetyl-CoA carboxylase biotin carboxyl carrier protein: LAF_0315, LAF_1610.
Step 2: Malonyl-CoA => Malonyl-[acyl-carrier protein]. Malonyl-CoA + Acyl-carrier protein <=> CoA + Malonyl-[acyl-carrier protein] (R01626, EC 2.3.1.39). Catalysed by [acyl-carrier-protein] S-malonyltransferase: LAF_0312.
Step 3: From the substrate of step 1: Acetyl-CoA => Acetyl-[acyl-carrier protein]. Reaction R01624. No gene is listed for this step.
Step 4: Acetyl-[acyl-carrier protein] + Malonyl-[acyl-carrier protein] => Acetoacetyl-[acp]. Reaction R04355 (LAF_0314), as in step 1 of reaction sequence 1.
Alternative to steps 3-4: Acetyl-CoA + Malonyl-[acyl-carrier protein] => Acetoacetyl-[acp]. Acetyl-CoA + Malonyl-[acyl-carrier protein] <=> Acetoacetyl-[acp] + CoA + CO2 (R10707, EC 2.3.1.180). Catalysed by 3-oxoacyl-[acyl-carrier-protein] synthase III: LAF_0310.

[Further reactions]
3-Oxohexanoyl-CoA <=> Butanoyl-CoA + Acetyl-CoA. Acetyl-CoA + Butanoyl-CoA <=> CoA + 3-Oxohexanoyl-CoA (R01177, EC 2.3.1.9). Catalysed by acetyl-CoA C-acetyltransferase: LAF_0989.
Acetoacetyl-CoA <=> Acetyl-CoA. 2 Acetyl-CoA <=> CoA + Acetoacetyl-CoA (R00238, EC 2.3.1.9). Catalysed by acetyl-CoA C-acetyltransferase: LAF_0989.
Hexadecanoyl-[acp] => 3-Oxostearoyl-[acp]. Hexadecanoyl-[acp] + Malonyl-[acyl-carrier protein] <=> 3-Oxostearoyl-[acp] + Acyl-carrier protein + CO2 (R07762, EC 2.3.1.179). Catalysed by 3-oxoacyl-[acyl-carrier-protein] synthase II: LAF_0314.
3-Oxostearoyl-[acp] => (3R)-3-Hydroxyoctadecanoyl-[acyl-carrier protein]. 3-Oxostearoyl-[acp] + NADPH + H+ <=> (3R)-3-Hydroxyoctadecanoyl-[acyl-carrier protein] + NADP+ (R07763, EC 1.1.1.100). Catalysed by 3-oxoacyl-[acyl-carrier protein] reductase: LAF_0313.
(3R)-3-Hydroxyoctadecanoyl-[acyl-carrier protein] => (2E)-Octadecenoyl-[acp]. (3R)-3-Hydroxyoctadecanoyl-[acyl-carrier protein] <=> (2E)-Octadecenoyl-[acp] + H2O (R07764, EC 2.3.1.-, 4.2.1.-). Catalysed by 3-hydroxyacyl-[acyl-carrier-protein] dehydratase: LAF_0308, LAF_0316.
(2E)-Octadecenoyl-[acp] => Octadecanoyl-[acyl-carrier protein]. (2E)-Octadecenoyl-[acp] + NADH + H+ <=> Octadecanoyl-[acyl-carrier protein] + NAD+ (R07765, EC 1.3.1.9). Catalysed by enoyl-[acyl-carrier protein] reductase I: LAF_0320; enoyl-[acyl-carrier protein] reductase II: LAF_1637.

This pathway is Fatty acid metabolism - Limosilactobacillus fermentum IFO 3956.
KEGG pathway lfe01212
Class: Pathway map

[Modules complete in this genome]
Fatty acid biosynthesis, initiation (M00082)
Fatty acid biosynthesis, elongation (M00083)

[Related pathways]
Citrate cycle (TCA cycle)
